AGORA2 Escherichia coli NC101, a genome-scale metabolic model of Escherichia coli NC101: subsystems with one or two reactions

Toluene degradation
- (Hydroxymethylphenyl)succinyl-CoA + NAD+ ⇌ Benzoylsuccinyl-CoA + H+ + NADH in the cytosol. (3S)-3-Hydroxyacyl-CoA:NAD+ oxidoreductase, encoded by ECNC101_RS08290 or ECNC101_RS10945.
- 4-Methylmuconolactone ⇌ 3-Methylmuconolactone in the cytosol. 4-Carboxymethyl-4-methylbut-2-en-1,4-olide methylmutase, encoded by WP_001298348.1.

Carbon fixation pathways in prokaryotes
- 3-hydroxypropanoyl-CoA(4-) ⇌ H2O + acryloyl-CoA(4-) in the cytosol. 3-Hydroxypropionyl-CoA hydro-lyase, encoded by (ECNC101_RS10945 or ECNC101_RS08290) or (WP_001069452.1 or ECNC101_RS12090).

Glycine, serine and threonine metabolism
- 2-Aminobut-2-enoate + H2O ⇌ 2-Oxobutanoate + Ammonium in the cytosol. 2-Aminobut-2-enoate aminohydrolase (spontaneous), encoded by ECNC101_RS12410.

Ether lipid metabolism
- Acyl coenzyme A + 1-Alkenylglycerophosphocholine ⇌ Choline plasmalogen + CoA + H+ in the cytosol. Acyl-CoA:1-O-alk-1-enyl-glycero-3-phosphocholine 2-O-acyltransferase, encoded by WP_001213848.1.

Atrazine degradation
- Biuret + H2O ⇌ Allophanate + Ammonium in the cytosol. biuret amidohydrolase, encoded by WP_000114984.1 or ECNC101_RS02065.
- Biuret + H2O + H+ ⇌ CO2 + Ammonium + Urea in the cytosol. Biuret amidohydrolase, encoded by ECNC101_RS02065 or WP_000114984.1.

Transport, extracellular
- Benzamide [extracellular space] ⇌ Benzamide [periplasm]. Benzamide diffusion extracellular to periplasm, no gene assigned.

C5-branched dibasic acid metabolism
- (3S)-Citryl-CoA ⇌ Acetyl-CoA + H+ + Oxaloacetate in the cytosol. (3S)-citryl-CoA oxaloacetate-lyase (acetyl-CoA-forming), encoded by WP_000478690.1 or ECNC101_RS13365.

Oxidative phosphorylation
- 2 Ferrocytochrome C + Hydrogen peroxide + 2 H+ → 2 Ferricytochrome c + 2 H2O in the cytosol. Cytochrome c peroxidase (EC 1.11.1.5), encoded by WP_000784837.1.
- H2O + Diphosphate → H+ + 2 phosphate in the cytosol. Inorganic Diphosphatase (EC 3.6.1.1), encoded by WP_000055072.1 or ECNC101_RS06010.

Biosynthesis of siderophore group nonribosomal peptides
- H2O + Isochorismate → 2,3-Dihydro-2,3-dihydroxybenzoate + Pyruvate in the cytosol. isochorismatase (EC 3.3.2.1), encoded by ECNC101_RS18520 or (WP_000997102.1 or ECNC101_RS08180).
- 2,3-Dihydro-2,3-dihydroxybenzoate + NAD+ ⇌ 2,3-Dihydroxybenzoate + H+ + NADH in the cytosol. 2,3-dihydro-2,3-dihydroxybenzoate dehydrogenase (EC 1.3.1.28), encoded by ECNC101_RS18525.

Nicotine degradation
- 2,3-Dimethylmalate ⇌ Propionate + Pyruvate in the cytosol. 2,3-Dimethylmalate pyruvate-lyase, encoded by WP_000639997.1.

Diterpenoid biosynthesis
- 2-Oxoglutarate + Gibberellin A9 + O2 ⇌ CO2 + Gibberellin A4 + Succinate in the cytosol. (Gibberellin-9),2-oxoglutarate:oxygen oxidoreductase (3beta-hydroxylating), encoded by WP_000004064.1.
- 2-Oxoglutarate + Gibberellin 20 + O2 → CO2 + Gibberellin 1 + Succinate in the cytosol. (Gibberellin-20),2-oxoglutarate:oxygen oxidoreductase (3beta-hydroxylating), encoded by WP_000004064.1.

Heparan sulfate degradation
- H2O + Lactulose → D-Fructose + D-Galactose in the cytosol. B-galactosidase (Lactulose), encoded by 753642.3.1285_12.peg.

tRNA Charging
- L-Glutamyl-tRNA(Glu) + H+ + NADPH → L-Glutamate 1-semialdehyde + NADP+ + tRNA (Glu) in the cytosol. glutamyl-tRNA reductase (EC 1.2.1.70), encoded by ECNC101_RS14140 or WP_001313766.1.
- ATP + L-glutamate + tRNA (Glu) → AMP + L-Glutamyl-tRNA(Glu) + Diphosphate in the cytosol. Glutamyl-tRNA synthetase (EC 6.1.1.17), encoded by ECNC101_RS11155.

Inorganic ion metabolism
- Mercury + NADP+ ⇌ H+ + Hg2+ + NADPH in the cytosol. Hg:NADP+ oxidoreductase, encoded by ECNC101_RS09325.

Glycosphingolipid metabolism
- gibberellin A1(1-) + H2O → GA2 + D-Galactose in the cytosol. Beta-Galactosidase (EC 3.2.1.23), encoded by ECNC101_RS17510.

Arachidonic acid metabolism
- 5(S)-HPETE(1-) + 2 Reduced glutathione → 5(S)-HETE + Oxidized glutathione + H2O in the cytosol. Glutathione Peroxidase (EC 1.11.1.9), encoded by WP_001154183.1 or ECNC101_RS08570.

Bile acid synthesis
- 3a,7a-Dihydroxy-5b-24-oxocholestanoyl-CoA + CoA → chenodeoxycholoyl coenzyme a + Propanoyl-CoA in the cytosol. Propanoyl Coenzyme A C-Acyltransferase cytosolic, encoded by WP_001350210.1 or ECNC101_RS17500.
- NAD+ + 5beta-cholestane-3alpha,7alpha,26-triol ⇌ H+ + NADH + 3alpha,7alpha-dihydroxy-5beta-cholestan-26-al in the cytosol. Alcohol Dehydrogenase Bile Acid Biosynthesis, encoded by ECNC101_RS03600 or ECNC101_RS17450 or WP_000234751.1 or ECNC101_RS06190 or ECNC101_RS15770 or WP_000737378.1 or ECNC101_RS14295 or WP_000645216.1 or ECNC101_RS14875 or WP_001058819.1 or ECNC101_RS18895.

Histone phosphorylation
- Protein serine ⇌ [Protein]-D-serine in the cytosol. [Protein]-L-serine epimerase, encoded by WP_001312258.1 or ECNC101_RS14770.
- ATP + Protein histidine → ADP + H+ + Protein N-pros-phosphohistidine in the cytosol. ATP:protein-L-histidine N(pi)-phosphotransferase, encoded by ECNC101_RS01255 or WP_000095707.1 or ECNC101_RS10725.

Limonene and pinene degradation
- cis-2-Methyl-5-isopropylhexa-2,5-dienal + H2O + NAD+ ⇌ cis-2-Methyl-5-isopropylhexa-2,5-dienoic acid + 2 H+ + NADH in the cytosol. cis-2-Methyl-5-isopropylhexa-2,5-dienal dehydrogenase, encoded by WP_001289178.1 or ECNC101_RS02805 or WP_000799949.1.
- H2O + NAD+ + trans-2-Methyl-5-isopropylhexa-2,5-dienal ⇌ 2 H+ + NADH + trans-2-Methyl-5-isopropylhexa-2,5-dienoic acid in the cytosol. trans-2-Methyl-5-isopropylhexa-2,5-dienal dehydrogenase, encoded by ECNC101_RS02805 or WP_001289178.1 or WP_000799949.1.

Naphthalene degradation
- 2-Methylnaphthalene + Fumarate → Naphthyl-2-methyl-succinic acid in the cytosol. Spore photoproduct lyase (EC 4.1.99.-), encoded by WP_001076989.1.
- Naphthyl-2-methyl-succinic acid + Succinyl-CoA ⇌ Naphthyl-2-methyl-succinyl-CoA + Succinate in the cytosol. Acetyl-CoA:acetoacetyl-CoA transferase, alpha subunit (EC 2.8.3.8) (EC 2.8.3.-), encoded by (ECNC101_RS08485 or ECNC101_RS10365) and (ECNC101_RS10370 or ECNC101_RS08485).

D-Arginine and D-ornithine metabolism
- Ornithine ⇌ D-ornithinium(1+) in the cytosol. Ornithine racemase, encoded by ECNC101_RS10945 or ECNC101_RS08290.

Cyanoamino acid metabolism
- (Z)-Phenylacetaldehyde oxime ⇌ Benzyl cyanide + H2O in the cytosol. (Z)-phenylacetaldehyde-oxime hydro-lyase, encoded by ECNC101_RS04675 or ECNC101_RS14020.

CoA catabolism
- H2O + pantetheine → cysteaminium + (R)-Pantothenate in the cytosol. (R)-Pantetheine Amidohydrolase (EC 3.5.1.92), encoded by ECNC101_RS08720 or WP_000368525.1.
- N-[(R)-pantothenoyl]-L-cysteinate + ATP ⇌ N-((R)-4-Phosphopantothenoyl)-L-cysteine + ADP + H+ in the cytosol. ATP:Pantothenate 4-Phosphotransferase (EC 2.7.1.33), encoded by ECNC101_RS23280.

Lipoate metabolism
- ATP + Lipoate ⇌ lipoyl-AMP(1-) + Diphosphate in the cytosol. RE1944 (EC 2.3.1.65), encoded by ECNC101_RS06690 or ECNC101_RS06695.

Phosphatidylinositol phosphate metabolism
- H2O + 1-phosphatidyl-1D-myo-inositol 3-phosphate(3-) ⇌ 1-phosphatidyl-1D-myo-inositol(1-) + phosphate in the cytosol. RE3270C, encoded by WP_000106820.1.

Isoquinoline alkaloid biosynthesis
- 1,2-Dehydroreticulinium + NADPH ⇌ NADP+ + (R)-Reticuline in the cytosol. (R)-reticuline:NADP+ oxidoreductase, encoded by ECNC101_RS03180.
- S-Adenosyl-L-methionine + Phospholipid olefinic fatty acid ⇌ S-Adenosyl-L-homocysteine + H+ + Phospholipid methylene fatty acid in the cytosol. S-Adenosyl-L-methionine:unsaturated-phospholipid methyltransferase, encoded by ECNC101_RS08235.

Carbon fixation in photosynthetic organisms
- H2O + Sedoheptulose 1,7-bisphosphate → phosphate + Sedoheptulose 7-phosphate in the cytosol. Sedoheptulose 1,7-bisphosphate 1-phosphohydrolase, encoded by ECNC101_RS09410.

Selenoamino acid metabolism
- H2O + Se-Adenosylselenohomocysteine → Adenosine + Selenohomocysteine in the cytosol. Se-Adenosylselenohomocysteine Hydrolase (EC 3.3.1.1), encoded by WP_000997102.1 or ECNC101_RS08180.
- ATP + H2O + Selenide → AMP + phosphate + Selenophosphate in the cytosol. Selenophosphate Synthase (EC 2.7.9.3), encoded by ECNC101_RS08815 or (WP_001304310.1 or WP_000371928.1).